E. coli iJR904 (bioasp/meneco-pp): Cofactor and Prosthetic Group Biosynthesis
Organism: an organism or community that the file does not name
128 reactions.
The model file names no subsystems; reactions are grouped by the subsystem or pathway that their identifiers have in BiGG, VMH, KEGG or MetaCyc, so a group may be only a fragment of its pathway.

1. Acyl-carrier protein synthase, EC 2.7.8.7
   Apoprotein + CoA → H+ + ACP + Adenosine 3',5'-bisphosphate  (cytosol)

2. 4-amino-4-deoxychorismate synthase, EC 2.6.1.85
   Chorismate + gln-L → glu-L + 4-amino-4-deoxychorismate  (cytosol)

3. 4-aminobenzoate synthase, EC 4.1.3.38
   4-amino-4-deoxychorismate → Pyruvate + H+ + 4-Aminobenzoate  (cytosol)

4. Dihydropteroate synthase, EC 2.5.1.15
   4-Aminobenzoate + 6-hydroxymethyl-dihydropterin pyrophosphate → Diphosphate + Dihydropteroate  (cytosol)

5. Dihydrofolate synthase, EC 6.3.2.12, 6.3.2.17
   ATP C10H12N5O13P3 + Dihydropteroate + glu-L → ADP C10H12N5O10P2 + H+ + 7,8-Dihydrofolate + Phosphate  (cytosol)

6. Glutamyl-tRNA synthetase, EC 6.1.1, 6.1.1.17, 6.1.1.24
   ATP C10H12N5O13P3 + glu-L + TRNA (Glu) → Diphosphate + AMP C10H12N5O7P + L-Glutamyl-tRNA(Glu)  (cytosol)

7. Glutamyl-tRNA reductase, EC 1.2.1.70
   L-Glutamyl-tRNA(Glu) + H+ + NADPH → L-Glutamate 1-semialdehyde + NADP+ + TRNA (Glu)  (cytosol)

8. Glutamate-1-semialdehyde aminotransferase, EC 5.4.3.8
   L-Glutamate 1-semialdehyde ⇌ 5-Amino-4-oxopentanoate  (cytosol)

9. Porphobilinogen synthase, EC 4.2.1.24
   2 5-Amino-4-oxopentanoate → H+ + 2 H2O + Porphobilinogen  (cytosol)

10. O-Phospho-4-hydroxy-L-threonine:2-oxoglutarate aminotransferase, EC 2.6.1.52
   glu-L + 2-Oxo-3-hydroxy-4-phosphobutanoate ⇌ 2-Oxoglutarate + O-Phospho-4-hydroxy-L-threonine  (cytosol)

11. 4-Hydroxy-L-threonine synthase, EC 4.2.3, 4.2.3.1
   H2O + O-Phospho-4-hydroxy-L-threonine → 4-Hydroxy-L-threonine + Phosphate  (cytosol)

12. Pyridoxine 5'-phosphate synthase
   1-deoxy-D-xylulose 5-phosphate + NAD+ + O-Phospho-4-hydroxy-L-threonine → CO2 + H+ + 2 H2O + Phosphate + Pyridoxine 5'-phosphate + NADH  (cytosol)

13. Pyridoxine 5'-phosphate oxidase (anaerboic
   NAD+ + Pyridoxine 5'-phosphate → H+ + Pyridoxal 5'-phosphate + NADH  (cytosol)

14. Pyridoxal 5-phosphate phosphatase, EC 3.1.3.74
   H2O + Pyridoxal 5'-phosphate → Pyridoxal + Phosphate  (cytosol)

15. Aspartate 1-decarboxylase, EC 4.1.1.11, 4.1.1.15
   asp-L + H+ → CO2 + ala-B  (cytosol)

16. Pantothenate synthase, EC 6.3.2.1
   ala-B + ATP C10H12N5O13P3 + (R)-Pantoate → H+ + Diphosphate + AMP C10H12N5O7P + (R)-Pantothenate  (cytosol)

17. Pantothenate kinase, EC 2.7.1.33
   ATP C10H12N5O13P3 + (R)-Pantothenate → ADP C10H12N5O10P2 + H+ + D-4'-Phosphopantothenate  (cytosol)

18. L-aspartate oxidase
   asp-L + Ubiquinone-8 → H+ + Iminoaspartate + Ubiquinol-8  (cytosol)

19. L-aspartate oxidase
   asp-L + Menaquinone 8 → H+ + Menaquinol 8 + Iminoaspartate  (cytosol)

20. Biotin sulfoxide reductase, EC 1.-.-.-
   D-biotin d-sulfoxide + H+ + NADPH → NADP+ + H2O + Biotin  (cytosol)

21. Tungsten bispterin guanine dinucleotide synthase (single GDP)
   Tungsten bispterin cofactor + GTP C10H12N5O14P3 + H+ → Diphosphate + Tungsten bispterin cofactor mono-guanine dinucleotide  (cytosol)

22. Tungsten bispterin guanine dinucleotide synthase
   Tungsten bispterin cofactor mono-guanine dinucleotide + GTP C10H12N5O14P3 + H+ → Tungsten bispterin cofactor guanine dinucleotide + Diphosphate  (cytosol)

23. Cobinamide adenyltransferase, EC 2.5.1.17
   ATP C10H12N5O13P3 + Cobinamide + H+ ⇌ Adenosyl cobinamide + Inorganic triphosphate  (cytosol)

24. 7-deaza-7-carboxyguanine synthase, EC 4.3.99.3
   6-carboxy-5,6,7,8-tetrahydropterin + H+ → 7-deaza-7-carboxyguanine + Ammonium  (cytosol)

25. 7-cyano-7-carbaguanine synthase, EC 6.3.4.20
   ATP C10H12N5O13P3 + 7-deaza-7-carboxyguanine + Ammonium → ADP C10H12N5O10P2 + H+ + 7-cyano-7-carbaguanine + H2O + Phosphate  (cytosol)

26. 7-cyano-7-deazaguanine reductase, EC 1.7.1.13
   3 H+ + 2 NADPH + 7-cyano-7-carbaguanine → 2 NADP+ + 7-aminomethyl-7-deazaguanine  (cytosol)

27. Cyclic pyranopterin monophosphate synthase, EC 4.1.99.18
   GTP C10H12N5O14P3 + H2O → Diphosphate + Cyclic pyranopterin monophosphate  (cytosol)

28. Molybdopterin synthase
   Cyclic pyranopterin monophosphate + Copper + 2 MoaD Protein with thiocarboxylate → Molybdopterin + 5 H+ + 2 MoaD Protein with carboxylate  (cytosol)

29. Molybdopterin synthase sulfurylase
   ATP C10H12N5O13P3 + H+ + MoaD Protein with carboxylate → MoaD Protein with bound AMP + Diphosphate  (cytosol)

30. Molybdopterin adenylyltransferase, EC 2.7.7.75
   ATP C10H12N5O13P3 + H+ + Molybdopterin → Diphosphate + Adenylated molybdopterin  (cytosol)

31. Bis-molybdenum cofactor synthase
   Molybdenum cofactor + Adenylated molybdopterin → Copper + Bis-molybdenum cofactor + AMP C10H12N5O7P  (cytosol)

32. Bis-molybdopterin guanine dinucleotide synthase (single GDP)
   Bis-molybdenum cofactor + GTP C10H12N5O14P3 + H+ → Bis-molybdopterin mono-guanine dinucleotide + Diphosphate  (cytosol)

33. Tungsten pterin cofactor synthase
   2 H+ + Adenylated molybdopterin + Tungstate → Copper + Tungsten binding cofactor + H2O + AMP C10H12N5O7P  (cytosol)

34. Oxygen Independent coproporphyrinogen-III oxidase, EC 1.3.98.3, 1.3.99.22
   2 S-Adenosyl-L-methionine + Coproporphyrinogen III → 2 CO2 + 2 dad-5 + Protoporphyrinogen IX + 2 met-L  (cytosol)

35. 5'-deoxyadenosine nuclosidase
   dad-5 + H2O → 5'-deoxyribose + Adenine  (cytosol)

36. Protoporphyrinogen oxidase (aerobic), EC 1.3.3.4
   1.5 O2 + Protoporphyrinogen IX → 3 H2O + Protoporphyrin  (cytosol)

37. Ferrochelatase, EC 4.99.1.1
   Fe2+ + Protoporphyrin → 2 H+ + Protoheme C34H30FeN4O4  (cytosol)

38. Heme O synthase, EC 2.5.1.-
   Farnesyl diphosphate + H2O + Protoheme C34H30FeN4O4 → Diphosphate + Heme O C49H56FeN4O5  (cytosol)

39. Protoporphyrinogen oxidase (anaerobic), EC 1.3.3.4
   3 Fumarate + Protoporphyrinogen IX → 3 Succinate + Protoporphyrin  (cytosol)

40. 2,3-dihydroxybenzoylserine hydrolase
   2,3-dihydroxybenzoylserine + H2O → 2,3-Dihydroxybenzoate + ser-L  (cytosol)

41. 2,3-dihydro-2,3-dihydroxybenzoate dehydrogenase, EC 1.3.1.28
   2,3-Dihydro-2,3-dihydroxybenzoate + NAD+ ⇌ H+ + 2,3-Dihydroxybenzoate + NADH  (cytosol)

42. 2,3-dihydroxybenzoate adenylate synthase, EC 2.7.7.58
   2,3-Dihydroxybenzoate + ATP C10H12N5O13P3 + H+ → Diphosphate + (2,3-Dihydroxybenzoyl)adenylate  (cytosol)

43. Enterochelin synthase
   3 (2,3-Dihydroxybenzoyl)adenylate + 3 L-seryl-AMP → 9 H+ + Enterochelin + 6 AMP C10H12N5O7P  (cytosol)

44. 1,4-dihydroxy-2-napthoyl-CoA synthase
   H+ + O-Succinylbenzoyl-CoA → H2O + 1,4-dihydroxy-2-napthoyl-CoA  (cytosol)

45. 1,4-dihydroxy-2-napthoyl-CoA thioesterase
   1,4-dihydroxy-2-napthoyl-CoA + H2O → H+ + 1,4-Dihydroxy-2-naphthoate + CoA  (cytosol)

46. 1,4-dihydroxy-2-naphthoate octaprenyltransferase, EC 2.5.1.74
   1,4-Dihydroxy-2-naphthoate + H+ + All-trans-Octaprenyl diphosphate → CO2 + 2-Demethylmenaquinol 8 + Diphosphate  (cytosol)

47. Dihydroneopterin epimerase
   Dihydroneopterin ⇌ Dihydromonapterin  (cytosol)

48. 1-hydroxy-2-methyl-2-(E)-butenyl 4-diphosphate reductase (dmpp), EC 1.17.1.2
   H+ + 1-hydroxy-2-methyl-2-(E)-butenyl 4-diphosphate + NADH → Dimethylallyl diphosphate + H2O + NAD+  (cytosol)

49. Dephospho-CoA kinase, EC 2.7.1.24
   ATP C10H12N5O13P3 + Dephospho-CoA → ADP C10H12N5O10P2 + H+ + CoA  (cytosol)

50. 2-dehydropantoate 2-reductase, EC 1.1.1.169
   2-Dehydropantoate + H+ + NADPH → NADP+ + (R)-Pantoate  (cytosol)

51. 1-deoxy-D-xylulose reductoisomerase, EC 1.1.1.267
   1-deoxy-D-xylulose 5-phosphate + H+ + NADPH → NADP+ + 2-C-methyl-D-erythritol 4-phosphate  (cytosol)

52. Erythrose 4-phosphate dehydrogenase, EC 1.2.1.72
   D-Erythrose 4-phosphate + H2O + NAD+ ⇌ 2 H+ + 4-Phospho-D-erythronate + NADH  (cytosol)

53. Erythronate 4-phosphate (4per) dehydrogenase, EC 1.1.1.290
   4-Phospho-D-erythronate + NAD+ ⇌ 2-Oxo-3-hydroxy-4-phosphobutanoate + H+ + NADH  (cytosol)

54. Enoylpimeloyl-[ACP] methyl ester reductase, EC 1.3.1.10
   Enoylpimeloyl-[acyl-carrier protein] methyl ester + H+ + NADPH → Pimeloyl-[acyl-carrier protein] methyl ester + NADP+  (cytosol)

55. Pimeloyl-[ACP] methyl ester esterase, EC 3.1.1.85
   H2O + Pimeloyl-[acyl-carrier protein] methyl ester → Pimeloyl-[acyl-carrier protein] + Methanol  (cytosol)

56. FAD reductase, EC 1.5.1.36, 1.5.1.37, 1.5.1.45
   FAD + H+ + NADH → FADH2 + NAD+  (cytosol)

57. GDP diphosphokinase, EC 2.7.6.5
   ATP C10H12N5O13P3 + GDP C10H12N5O11P2 → Guanosine 3',5'-bis(diphosphate) + H+ + AMP C10H12N5O7P  (cytosol)

58. Geranyltranstransferase, EC 2.5.1.10
   Geranyl diphosphate + Isopentenyl diphosphate → Farnesyl diphosphate + Diphosphate  (cytosol)

59. Octaprenyl pyrophosphate synthase, EC 2.5.1.90
   Farnesyl diphosphate + 5 Isopentenyl diphosphate → All-trans-Octaprenyl diphosphate + 5 Diphosphate  (cytosol)

60. Undecaprenyl diphosphate synthase, EC 2.5.1, 2.5.1.31, 2.5.1.
   Farnesyl diphosphate + 8 Isopentenyl diphosphate → Undecaprenyl diphosphate + 8 Diphosphate  (cytosol)

61. Glutathione oxidoreductase, EC 1.8.1.7
   Oxidized glutathione + H+ + NADPH ⇌ 2 Reduced glutathione + NADP+  (cytosol)

62. Formaldehyde glutathione ligase (spontaneous), EC 4.4.1.22
   Formaldehyde + Reduced glutathione ⇌ Hydroxymethylglutathione  (cytosol)

63. Formaldehyde dehydrogenase, EC 1.1.1, 1.1.1.284
   Hydroxymethylglutathione + NAD+ ⇌ H+ + S-Formylglutathione + NADH  (cytosol)

64. S-Formylglutathione hydralase, EC 3.1.2.12
   S-Formylglutathione + H2O → Reduced glutathione + H+ + Formate  (cytosol)

65. Glutathione hydralase (periplasmic), EC 3.4.19, 3.4.19.13
   Reduced glutathione + H2O → glu-L + Cys Gly C5H10N2O3S  (periplasm)

66. GTP cyclohydrolase I, EC 3.5.4.16
   GTP C10H12N5O14P3 + H2O → 2-Amino-4-hydroxy-6-(erythro-1,2,3-trihydroxypropyl)dihydropteridine triphosphate + H+ + Formate  (cytosol)

67. Dihydroneopterin triphosphate 2'-epimerase, EC 5.1.99.
   2-Amino-4-hydroxy-6-(erythro-1,2,3-trihydroxypropyl)dihydropteridine triphosphate ⇌ Dihydromonapterin-triphosphate  (cytosol)

68. Dihydroneopterin triphosphate pyrophosphatase, EC 3.6.1.67
   2-Amino-4-hydroxy-6-(erythro-1,2,3-trihydroxypropyl)dihydropteridine triphosphate + H2O → Dihydroneopterin monophosphate + H+ + Diphosphate  (cytosol)

69. GTP cyclohydrolase II (25drapp), EC 3.5.4.25
   GTP C10H12N5O14P3 + 3 H2O → 2,5-Diamino-6-(ribosylamino)-4-(3H)-pyrimidinone 5'-phosphate + 2 H+ + Diphosphate + Formate  (cytosol)

70. Diaminohydroxyphosphoribosylaminopryrimidine deaminase (25drapp), EC 3.5.4.26
   2,5-Diamino-6-(ribosylamino)-4-(3H)-pyrimidinone 5'-phosphate + H+ + H2O → 5-Amino-6-(5'-phosphoribosylamino)uracil + Ammonium  (cytosol)

71. 5-amino-6-(5-phosphoribosylamino)uracil reductase, EC 1.1.1.193
   5-Amino-6-(5'-phosphoribosylamino)uracil + H+ + NADPH → NADP+ + 5-Amino-6-(5'-phosphoribitylamino)uracil  (cytosol)

72. Pyrimidine phosphatase, EC 3.1.3.-, 3.1.3.104
   5-Amino-6-(5'-phosphoribitylamino)uracil + H2O → 4-(1-D-Ribitylamino)-5-aminouracil + Phosphate  (cytosol)

73. GTP diphosphokinase, EC 2.7.6.5
   ATP C10H12N5O13P3 + GTP C10H12N5O14P3 → H+ + AMP C10H12N5O7P + Guanosine 3'-diphosphate 5'-triphosphate  (cytosol)

74. Guanosine-5'-triphosphate,3'-diphosphate diphosphatase, EC 3.6.1.11, 3.6.1.40
   Guanosine 3'-diphosphate 5'-triphosphate + H2O → Guanosine 3',5'-bis(diphosphate) + H+ + Phosphate  (cytosol)

75. Hydroxyethylthiazole kinase, EC 2.7.1.50
   4-Methyl-5-(2-hydroxyethyl)-thiazole + ATP C10H12N5O13P3 → ADP C10H12N5O10P2 + H+ + 4-Methyl-5-(2-phosphoethyl)-thiazole  (cytosol)

76. Thiamine-phosphate diphosphorylase, EC 2.5.1.3
   2-Methyl-4-amino-5-hydroxymethylpyrimidine diphosphate + 4-Methyl-5-(2-phosphoethyl)-thiazole + H+ → Thiamin monophosphate + Diphosphate  (cytosol)

77. Thiamine-phosphate kinase, EC 2.7.4.16
   ATP C10H12N5O13P3 + Thiamin monophosphate → ADP C10H12N5O10P2 + Thiamine diphosphate  (cytosol)

78. ThDP adenylyl transferase, EC 2.7.7
   ADP C10H12N5O10P2 + H+ + Thiamine diphosphate → Adenosine thiamine triphosphate + Phosphate  (cytosol)

79. ISC [4Fe-4S] Reduction
   FADH2 + 2 H+ + iscu-2fe2s2 → iscu-4fe4s + FAD  (cytosol)

80. Isochorismatase, EC 3.3.2.1
   H2O + Isochorismate → Pyruvate + 2,3-Dihydro-2,3-dihydroxybenzoate  (cytosol)

81. Lipoate-ATP adenylate transferase, EC 2.7.7.63, 6.3.1.20
   ATP C10H12N5O13P3 + Lipoate → Diphosphate + Lipoyl-AMP  (cytosol)

82. Malonyl-CoA methyltransferase
   S-Adenosyl-L-methionine + Malonyl CoA C24H33N7O19P3S → Malonyl-CoA methyl ester + S-Adenosyl-L-homocysteine  (cytosol)

83. 3-Oxo-glutaryl-[ACP] methyl ester synthase
   H+ + Malonyl-[acyl-carrier protein] + Malonyl-CoA methyl ester → CO2 + 3-Oxo-glutaryl-[acyl-carrier protein] methyl ester + CoA  (cytosol)

84. 3-Oxo-glutaryl-[ACP] methyl ester reductase
   H+ + NADPH + 3-Oxo-glutaryl-[acyl-carrier protein] methyl ester → NADP+ + 3-Hydroxyglutaryl-[acyl-carrier protein] methyl ester  (cytosol)

85. 2-C-methyl-D-erythritol 2,4-cyclodiphosphate synthase, EC 4.6.1.12
   2-phospho-4-(cytidine 5'-diphospho)-2-C-methyl-D-erythritol → CMP C9H12N3O8P + 2-C-methyl-D-erythritol 2,4-cyclodiphosphate  (cytosol)

86. Molybdopterin cytidine dinucleotide synthase
   CTP C9H12N3O14P3 + H+ + Molybdenum cofactor → Molybdopterin cytosine dinucleotide + Diphosphate  (cytosol)

87. Molybdopterin guanine dinucleotide synthase
   GTP C10H12N5O14P3 + H+ + Molybdenum cofactor → Molybdopterin guanine dinucleotide + Diphosphate  (cytosol)

88. Nicotinamidase, EC 3.5.1.19
   H2O + Nicotinamide → Nicotinate + Ammonium  (cytosol)

89. Nicotinate-nucleotide dimethylbenzimidazole phosphoribosyltransferase, EC 2.4.2.21
   5,6-Dimethylbenzimidazole + Nicotinate D-ribonucleotide → H+ + Nicotinate + N1-(5-Phospho-alpha-D-ribosyl)-5,6-dimethylbenzimidazole  (cytosol)

90. Alpha-ribazole 5-phosphate phosphatase, EC 3.1.3.73
   N1-(5-Phospho-alpha-D-ribosyl)-5,6-dimethylbenzimidazole + H2O → N1-(alpha-D-ribosyl)-5,6-dimethylbenzimidazole + Phosphate  (cytosol)

91. Adenosylcobalamin 5'-phosphate synthase, EC 2.7.8.26
   Adenosine-GDP-cobinamide + N1-(alpha-D-ribosyl)-5,6-dimethylbenzimidazole → H+ + GMP C10H12N5O8P + Adenosylcobalamin  (cytosol)

92. Octanoate non-lipoylated apo domain ligase
   ATP C10H12N5O13P3 + H+ + Octanoate (n-C8:0) → Octanoate (protein bound) + Diphosphate + AMP C10H12N5O7P  (cytosol)

93. Lipoate synthase
   [4Fe-4S] iron-sulfur cluster + 2 S-Adenosyl-L-methionine + H+ + NAD+ + Octanoate (protein bound) → 2 dad-5 + 2 Fe2+ + Lipoate (protein bound) + [2Fe-2S] iron-sulfur cluster + NADH + 2 met-L  (cytosol)

94. Biotin synthase
   [2Fe-2S] iron-sulfur cluster + S-Adenosyl-L-methionine + Dethiobiotin → H+ + Biotin + dad-5 + [2Fe-1S] desulfurated iron-sulfur cluster + met-L  (cytosol)

95. ISC [2Fe-2S] regeneration
   [2Fe-1S] desulfurated iron-sulfur cluster + IscS with bound sulfur + IscU scaffold protein → 4 H+ + iscu-2fe2s + IscS sulfur acceptor protein  (cytosol)

96. ISC [2Fe-2S] Transfer
   4 H+ + iscu-2fe2s → IscU scaffold protein + [2Fe-2S] iron-sulfur cluster  (cytosol)

97. ISC [2Fe-2S] Synthesis
   FADH2 + 2 Fe2+ + 2 IscS with bound sulfur + IscU scaffold protein → 6 H+ + FAD + iscu-2fe2s + 2 IscS sulfur acceptor protein  (cytosol)

98. SUF [2Fe-2S] Synthesis
   ATP C10H12N5O13P3 + FADH2 + 2 Fe2+ + H2O + SufBCD scaffold complex + 2 SufSE with bound sulfur → ADP C10H12N5O10P2 + 7 H+ + 2 SufSE sulfur acceptor complex + Phosphate + FAD + sufbcd-2fe2s  (cytosol)

99. SUF Cysteine desulfuration
   cys-L + SufSE sulfur acceptor complex → ala-L + SufSE with bound sulfur  (cytosol)

100. Sirohydrochlorin ferrochelatase, EC 4.99.1.4
   Fe2+ + Sirohydrochlorin → 3 H+ + Siroheme C42H36FeN4O16  (cytosol)

101. 2-Octaprenyl-3-methyl-6-methoxy-1,4-benzoquinol hydroxylase (anaerobic)
   2-Octaprenyl-3-methyl-6-methoxy- 1,4-benzoquinol + 2 ATP C10H12N5O13P3 + 3 H2O + NAD+ → 2 ADP C10H12N5O10P2 + 3 H+ + 2-Octaprenyl-3-methyl-5-hydroxy-6-methoxy-1,4-benzoquinol + 2 Phosphate + NADH  (cytosol)

102. 3-Dimethylubiquinonol 3-methyltransferase, EC 2.1.1.64
   2-Octaprenyl-3-methyl-5-hydroxy-6-methoxy-1,4-benzoquinol + S-Adenosyl-L-methionine → H+ + Ubiquinol-8 + S-Adenosyl-L-homocysteine  (cytosol)

103. Octaprenyl-hydroxybenzoate decarboxylase, EC 4.1.1.98
   3-Octaprenyl-4-hydroxybenzoate + H+ → CO2 + 2-Octaprenylphenol  (cytosol)

104. 2-Octaprenylphenol hydroxylase
   2-Octaprenylphenol + 0.5 O2 → 2-Octaprenyl-6-hydroxyphenol  (cytosol)

105. 2-octaprenyl-6-hydroxyphenol methylase, EC 2.1.1.222
   2-Octaprenyl-6-hydroxyphenol + S-Adenosyl-L-methionine → H+ + 2-Octaprenyl-6-methoxyphenol + S-Adenosyl-L-homocysteine  (cytosol)

106. 2-octaprenyl-6-methoxyphenol hydroxylase
   2-Octaprenyl-6-methoxyphenol + 0.5 O2 → 2-Octaprenyl-6-methoxy-1,4-benzoquinol  (cytosol)

107. 2-octaprenyl-6-methoxyphenol hydroxylase (anaerobic)
   2-Octaprenyl-6-methoxyphenol + 2 ATP C10H12N5O13P3 + 3 H2O + NAD+ → 2 ADP C10H12N5O10P2 + 3 H+ + 2-Octaprenyl-6-methoxy-1,4-benzoquinol + 2 Phosphate + NADH  (cytosol)

108. 2-Octaprenylphenol hydroxylase (anaerobic)
   2-Octaprenylphenol + 2 ATP C10H12N5O13P3 + 3 H2O + NAD+ → 2 ADP C10H12N5O10P2 + 3 H+ + 2 Phosphate + 2-Octaprenyl-6-hydroxyphenol + NADH  (cytosol)

109. 3-Oxo-pimeloyl-[ACP] methyl ester synthase
   Glutaryl-[acyl-carrier protein] methyl ester + H+ + Malonyl-[acyl-carrier protein] → CO2 + ACP + 3-Oxo-pimeloyl-[acyl-carrier protein] methyl ester  (cytosol)

110. Riboflavin synthase, EC 2.5.1.9
   2 6,7-Dimethyl-8-(1-D-ribityl)lumazine → 4-(1-D-Ribitylamino)-5-aminouracil + Riboflavin C17H20N4O6  (cytosol)

111. Flavin reductase, EC 1.5.1.30, 1.5.1.41
   H+ + NADPH + Riboflavin C17H20N4O6 → NADP+ + Reduced riboflavin  (cytosol)

112. Flavin reductase (NAD), EC 1.5.1.36, 1.5.1.41
   H+ + NADH + Riboflavin C17H20N4O6 → Reduced riboflavin + NAD+  (cytosol)

113. Riboflavin kinase, EC 2.7.1.26
   ATP C10H12N5O13P3 + Riboflavin C17H20N4O6 → ADP C10H12N5O10P2 + H+ + FMN C17H19N4O9P  (cytosol)

114. SUF [4Fe-4S] Reduction
   FADH2 + 2 H+ + sufbcd-2fe2s2 → sufbcd-4fe4s + FAD  (cytosol)

115. SUF [4Fe-4S] Transfer
   4 H+ + sufbcd-4fe4s → SufBCD scaffold complex + [4Fe-4S] iron-sulfur cluster  (cytosol)

116. Iron-sulfur cluster damage (peroxide, spontaneous)
   2 [4Fe-4S] iron-sulfur cluster + 2 H+ + Hydrogen peroxide → 2 Iron (Fe3+) + 2 [3Fe-4S] damaged iron-sulfur cluster + 2 H2O  (cytosol)

117. Fe(III) reduction
   FADH2 + 2 Iron (Fe3+) → 2 H+ + 2 Fe2+ + FAD  (cytosol)

118. Thiamine kinase, EC 2.7.1.89
   ATP C10H12N5O13P3 + Thiamin → ADP C10H12N5O10P2 + H+ + Thiamin monophosphate  (cytosol)

119. Triphosphoribosyl-dephospho-CoA synthase, EC 2.4.2.52
   ATP C10H12N5O13P3 + Dephospho-CoA → 2'-(5''-triphosphoribosyl)-3'-dephospho-CoA + Adenine  (cytosol)

120. Tyrosine lyase, EC 4.1.99.19
   S-Adenosyl-L-methionine + NADPH + tyr-L → NADP+ + H+ + P-Cresol + dad-5 + Dehydroglycine + met-L  (cytosol)

121. Thiazole phosphate synthesis
   ATP C10H12N5O13P3 + Dehydroglycine + 1-deoxy-D-xylulose 5-phosphate + H+ + IscS with bound sulfur + NADPH → CO2 + NADP+ + 2 H2O + Diphosphate + AMP C10H12N5O7P + 4-Methyl-5-(2-phosphoethyl)-thiazole + IscS sulfur acceptor protein  (cytosol)

122. Uroporphyrinogen-III synthase, EC 4.2.1.75
   Hydroxymethylbilane → Uroporphyrinogen III + H2O  (cytosol)

123. Uroporphyrinogen methyltransferase, EC 2.1.1.107
   2 S-Adenosyl-L-methionine + Uroporphyrinogen III → H+ + Dihydrosirohydrochlorin + 2 S-Adenosyl-L-homocysteine  (cytosol)

124. 2-Methyl-4-amino-5-hydroxymethylpyrimidine diphosphatase
   2-Methyl-4-amino-5-hydroxymethylpyrimidine diphosphate + H2O → H+ + 4-Amino-2-methyl-5-phosphomethylpyrimidine + Phosphate  (cytosol)

125. Phosphomethylpyrimidine kinase, EC 2.7.4.7
   4-Amino-2-methyl-5-phosphomethylpyrimidine + ATP C10H12N5O13P3 → ADP C10H12N5O10P2 + 2-Methyl-4-amino-5-hydroxymethylpyrimidine diphosphate  (cytosol)

126. Hypothetical enyme, EC 3.1.3.74
   H2O + Pyridoxamine 5'-phosphate → Pyridoxamine + Phosphate  (cytosol)

127. Pyridoxamine kinase, EC 2.7.1.35
   ATP C10H12N5O13P3 + Pyridoxamine → Pyridoxamine 5'-phosphate + ADP C10H12N5O10P2 + H+  (cytosol)

128. Pyridoxamine 5'-phosphate oxidase, EC 1.4.3.5
   H2O + O2 + Pyridoxamine 5'-phosphate → Hydrogen peroxide + Pyridoxal 5'-phosphate + Ammonium  (cytosol)